Lactobacillus gigeriorum DSM 23908 = CRBIP 24.85 (Tjmoutinho/Lactobacillus): Retinol metabolism
Organism: Lactobacillus gigeriorum DSM 23908 = CRBIP 24.85
4 reactions and 3 genes.
The model file names no subsystems; reactions are grouped by the subsystem or pathway that their identifiers have in BiGG, VMH, KEGG or MetaCyc, so a group may be only a fragment of its pathway.

1. Palmitoyl-CoA:retinol O-acyltransferase, EC 2.3.1.76
   Palmitoyl-CoA + Retinol ⇌ CoA + Retinol palmitate  (cytosol)
   Genes: 1423751_._3_._peg_._115

2. Acyl-CoA:retinol O-acyltransferase, EC 2.3.1.76
   Retinol + Acyl-CoA ⇌ CoA + H+ + Retinyl ester  (cytosol)
   Genes: 1423751_._3_._peg_._115

3. Retinol:NAD+ oxidoreductase, EC 1.1.1.1, 1.1.1.105
   NAD + Retinol ⇌ NADH + H+ + Retinal  (cytosol)
   Genes: 1423751_._3_._peg_._1487 or 1423751_._3_._peg_._345

4. Palmitoyl-CoA:retinol O-acyltransferase, EC 2.3.1.76
   Palmitoyl-CoA + 11-cis-Retinol ⇌ CoA + 11-cis-Retinyl palmitate  (cytosol)
   Genes: 1423751_._3_._peg_._115